A KEGG organism pathway
Organism: Bacillus sp. FJAT-18017 (Prokaryotes > Bacteria > Bacilli > Bacillus)
Derived from the reference map by orthology, which does not show that the pathway is active here.
Only part of this genome's gene assignments is listed here.

Reactions
  L-Tyrosine <=> 3-(4-Hydroxyphenyl)pyruvate. L-Tyrosine + 2-Oxoglutarate <=> 3-(4-Hydroxyphenyl)pyruvate + L-Glutamate (R00734, EC 2.6.1.1). Catalysed by aspartate aminotransferase: AM500_10350.
  Succinate semialdehyde => Succinate. Succinate semialdehyde + NAD+ + H2O <=> Succinate + NADH + H+ (R00713, EC 1.2.1.16). Catalysed by succinate-semialdehyde dehydrogenase / glutarate-semialdehyde dehydrogenase: gabD (AM500_16570).
  Succinate semialdehyde => Succinate. Succinate semialdehyde + NADP+ + H2O <=> Succinate + NADPH + H+ (R00714, EC 1.2.1.16, 1.2.1.79). Catalysed by succinate-semialdehyde dehydrogenase / glutarate-semialdehyde dehydrogenase: gabD.

The pathway described above: Tyrosine metabolism - Bacillus sp. FJAT-18017
KEGG pathway bacf00350
Class: Metabolism > Amino acid metabolism
